# Carbon metabolism - Bacillus sp. KICET-3
KEGG pathway bakc01200
Organism: Bacillus sp. KICET-3 (Prokaryotes > Bacteria > Bacilli > Bacillus)
Genes are placed on KEGG's reference pathway by orthology. The organism may not use every step.
Only part of this genome's gene assignments is listed here.
Class: Pathway map

[Cysteine biosynthesis, serine => cysteine (module M00021, complete in this genome)]
Step 1: L-Serine => O-Acetyl-L-serine. L-Serine + Acetyl-CoA <=> O-Acetyl-L-serine + CoA (R00586, EC 2.3.1.30). Catalysed by serine O-acetyltransferase: cysE (R5H20_00640).
Step 2: O-Acetyl-L-serine + Hydrogen sulfide => L-Cysteine. O-Acetyl-L-serine + Hydrogen sulfide <=> L-Cysteine + Acetate (R00897, EC 2.5.1.47). Catalysed by cysteine synthase: cysK (R5H20_00465), cysK (R5H20_17625).

[Formaldehyde assimilation, ribulose monophosphate pathway (module M00345, complete in this genome)]
Step 1: D-Ribulose 5-phosphate + Formaldehyde <=> D-arabino-Hex-3-ulose 6-phosphate (R05338, EC 4.1.2.43). Catalysed by 3-hexulose-6-phosphate synthase: hxlA (R5H20_15810).
Step 2: D-arabino-Hex-3-ulose 6-phosphate <=> D-Fructose 6-phosphate. Reaction R05339.
Step 3: D-Fructose 6-phosphate => D-Fructose 1,6-bisphosphate. ATP + D-Fructose 6-phosphate <=> ADP + D-Fructose 1,6-bisphosphate (R00756, EC 2.7.1.11). Catalysed by 6-phosphofructokinase 1: pfkA (R5H20_17285).
Step 4: D-Fructose 1,6-bisphosphate <=> D-Glyceraldehyde 3-phosphate. Reaction R01068.

[Citrate cycle, first carbon oxidation, oxaloacetate => 2-oxoglutarate (module M00010, complete in this genome)]
Step 1: Oxaloacetate + Acetyl-CoA <=> Citrate. Citrate + CoA <=> Acetyl-CoA + H2O + Oxaloacetate (R00351, EC 2.3.3.5). Catalysed by 2-methylcitrate synthase: citZ (R5H20_17260).
Step 2: Citrate => Isocitrate. Reaction R01325 then R01900 or R01324.
Step 3: Isocitrate => 2-Oxoglutarate. Isocitrate + NADP+ <=> Oxalosuccinate + NADPH + H+ (R01899, EC 1.1.1.42). Catalysed by isocitrate dehydrogenase: icd (R5H20_17255). Then: Oxalosuccinate <=> 2-Oxoglutarate + CO2 (R00268, EC 1.1.1.42). Catalysed by isocitrate dehydrogenase: icd. Alternatively: Isocitrate + NADP+ <=> 2-Oxoglutarate + CO2 + NADPH + H+ (R00267, EC 1.1.1.42). Catalysed by isocitrate dehydrogenase: icd.

[Pentose phosphate pathway, oxidative phase, glucose-6P => ribulose-5P (module M00006, partly present)]
Step 1: beta-D-Glucose 6-phosphate => D-Glucono-1,5-lactone 6-phosphate. beta-D-Glucose 6-phosphate + NADP+ <=> D-Glucono-1,5-lactone 6-phosphate + NADPH + H+ (R02736, EC 1.1.1.363, 1.1.1.49). Catalysed by glucose-6-phosphate 1-dehydrogenase: zwf (R5H20_14555). Alternatively: beta-D-Glucose 6-phosphate + NAD+ <=> D-Glucono-1,5-lactone 6-phosphate + NADH + H+ (R10907, EC 1.1.1.363). Catalysed by glucose-6-phosphate 1-dehydrogenase: zwf.
Step 2: D-Glucono-1,5-lactone 6-phosphate => 6-Phospho-D-gluconate. Reaction R02035.
Step 3: 6-Phospho-D-gluconate => D-Ribulose 5-phosphate. 6-Phospho-D-gluconate + NADP+ <=> D-Ribulose 5-phosphate + CO2 + NADPH + H+ (R01528, EC 1.1.1.44). Catalysed by 6-phosphogluconate dehydrogenase: gndA (R5H20_14610). Alternatively: 6-Phospho-D-gluconate + NAD+ <=> D-Ribulose 5-phosphate + CO2 + NADH + H+ (R10221, EC 1.1.1.343). Catalysed by 6-phosphogluconate dehydrogenase: gndA.

[Glycine cleavage system (module M00621, partly present)]
Step 1: Glycine + Lipoylprotein => [Protein]-S8-aminomethyldihydrolipoyllysine + CO2. Reaction R03425.
Step 2: [Protein]-S8-aminomethyldihydrolipoyllysine + Tetrahydrofolate <=> Dihydrolipoylprotein + 5,10-Methylenetetrahydrofolate + Ammonia (R04125, EC 2.1.2.10). Catalysed by glycine cleavage system T protein (aminomethyltransferase): gcvT (R5H20_14940).
Step 3: Dihydrolipoylprotein => Lipoylprotein. Dihydrolipoylprotein + NAD+ <=> Lipoylprotein + NADH + H+ (R03815, EC 1.8.1.4). Catalysed by dihydrolipoyl dehydrogenase: lpdA (R5H20_08430), lpdA (R5H20_14695).
Step 4: From the substrate of step 2: Glycine + Tetrahydrofolate => Ammonia + 5,10-Methylenetetrahydrofolate. Glycine + Tetrahydrofolate + NAD+ <=> 5,10-Methylenetetrahydrofolate + Ammonia + CO2 + NADH + H+ (R01221, EC 1.4.1.27). Catalysed by dihydrolipoyl dehydrogenase: lpdA; glycine cleavage system T protein (aminomethyltransferase): gcvT.

[Further reactions]
  Acetyl-CoA => Malonyl-CoA. ATP + Acetyl-CoA + HCO3- <=> ADP + Orthophosphate + Malonyl-CoA (R00742, EC 6.4.1.2). Catalysed by acetyl-CoA carboxylase, biotin carboxylase subunit: accC (R5H20_14825); acetyl-CoA carboxylase carboxyl transferase subunit beta: accD (R5H20_17295).
  Succinate <=> Fumarate. Quinone + Succinate <=> Hydroquinone + Fumarate (R02164, EC 1.3.5.1). Catalysed by succinate dehydrogenase iron-sulfur subunit: sdhB (R5H20_16915).
  Fumarate <=> (S)-Malate. (S)-Malate <=> Fumarate + H2O (R01082, EC 4.2.1.2). Catalysed by fumarate hydratase, class II: fumC (R5H20_19385).
  Succinate <=> Succinyl-CoA. ATP + Succinate + CoA <=> ADP + Orthophosphate + Succinyl-CoA (R00405, EC 6.2.1.5). Catalysed by succinyl-CoA synthetase alpha subunit: sucD (R5H20_09180); succinyl-CoA synthetase beta subunit: sucC (R5H20_09175).
  3-Phospho-D-glyceroyl phosphate <=> D-Glyceraldehyde 3-phosphate. D-Glyceraldehyde 3-phosphate + Orthophosphate + NAD+ <=> 3-Phospho-D-glyceroyl phosphate + NADH + H+ (R01061, EC 1.2.1.12). Catalysed by glyceraldehyde 3-phosphate dehydrogenase (phosphorylating): gap (R5H20_19950).
  D-Glyceraldehyde 3-phosphate <=> Glycerone phosphate (R01015, EC 5.3.1.1). Catalysed by triosephosphate isomerase (TIM): tpiA (R5H20_19940).
  D-Fructose 1,6-bisphosphate => D-Fructose 6-phosphate. D-Fructose 1,6-bisphosphate + H2O <=> D-Fructose 6-phosphate + Orthophosphate (R00762, EC 3.1.3.11). Catalysed by fructose-1,6-bisphosphatase II: glpX (R5H20_21455).
  Pyruvate => Oxaloacetate. ATP + Pyruvate + HCO3- <=> ADP + Orthophosphate + Oxaloacetate (R00344, EC 6.4.1.1). Catalysed by pyruvate carboxylase: pyc (R5H20_08535).
  Phosphoenolpyruvate => Pyruvate. ATP + Pyruvate <=> ADP + Phosphoenolpyruvate (R00200, EC 2.7.1.40). Catalysed by pyruvate kinase: pyk (R5H20_17280).
  Hydrogen peroxide => Oxygen. 2 Hydrogen peroxide <=> Oxygen + 2 H2O (R00009, EC 1.11.1.6). Catalysed by catalase: katA (R5H20_22220).
  Acetyl phosphate <=> Acetyl-CoA. Acetyl-CoA + Orthophosphate <=> CoA + Acetyl phosphate (R00230, EC 2.3.1.8). Catalysed by phosphate acetyltransferase: pta (R5H20_21675).
  10-Formyltetrahydrofolate => 5,10-Methenyltetrahydrofolate. 5,10-Methenyltetrahydrofolate + H2O <=> 10-Formyltetrahydrofolate + H+ (R01655, EC 3.5.4.9). Catalysed by methylenetetrahydrofolate dehydrogenase (NADP+) / methenyltetrahydrofolate cyclohydrolase: folD (R5H20_14810).
  5,10-Methenyltetrahydrofolate => 5,10-Methylenetetrahydrofolate. 5,10-Methylenetetrahydrofolate + NADP+ <=> 5,10-Methenyltetrahydrofolate + NADPH (R01220, EC 1.5.1.5). Catalysed by methylenetetrahydrofolate dehydrogenase (NADP+) / methenyltetrahydrofolate cyclohydrolase: folD.
  3-Oxopropanoate => Acetyl-CoA. 3-Oxopropanoate + CoA + NAD+ <=> Acetyl-CoA + CO2 + NADH + H+ (R00705, EC 1.2.1.18, 1.2.1.27). Catalysed by malonate-semialdehyde dehydrogenase (acetylating) / methylmalonate-semialdehyde dehydrogenase: iolA (R5H20_22915).
  3-Oxopropanoate => Acetyl-CoA. 3-Oxopropanoate + CoA + NADP+ <=> Acetyl-CoA + CO2 + NADPH + H+ (R00706, EC 1.2.1.18). Catalysed by malonate-semialdehyde dehydrogenase (acetylating) / methylmalonate-semialdehyde dehydrogenase: iolA.
  Isocitrate => Glyoxylate. Isocitrate <=> Succinate + Glyoxylate (R00479, EC 4.1.3.1). Catalysed by isocitrate/methylisocitrate lyase: aceA (R5H20_22685).
  Pyruvate => Acetyl-CoA. Pyruvate + CoA + NAD+ <=> Acetyl-CoA + CO2 + NADH + H+ (R00209, EC 1.2.1.104). Catalysed by pyruvate dehydrogenase E1 component subunit beta: pdhB (R5H20_08420); dihydrolipoyl dehydrogenase: lpdA.
  2-Oxoglutarate => Succinyl-CoA. 2-Oxoglutarate + CoA + NAD+ <=> Succinyl-CoA + CO2 + NADH + H+ (R08549, EC 1.2.1.105). Catalysed by 2-oxoglutarate dehydrogenase E1 component: sucA (R5H20_13040); dihydrolipoyl dehydrogenase: lpdA; 2-oxoglutarate dehydrogenase E2 component (dihydrolipoamide succinyltransferase): odhB (R5H20_13035).
  L-Serine => Ammonia + Pyruvate. L-Serine <=> Pyruvate + Ammonia (R00220, EC 4.3.1.19). Catalysed by threonine dehydratase: ilvA (R5H20_13320).

[Modules complete in this genome]
  Cysteine biosynthesis, serine => cysteine (M00021)
  Formaldehyde assimilation, ribulose monophosphate pathway (M00345)
  Citrate cycle, first carbon oxidation, oxaloacetate => 2-oxoglutarate (M00010)
  Citrate cycle, second carbon oxidation, 2-oxoglutarate => oxaloacetate (M00011)
  Phosphate acetyltransferase-acetate kinase pathway, acetyl-CoA => acetate (M00579)
